Pyruvate metabolism in Achromobacter xylosoxidans
Subsystem of Achromobacter xylosoxidans GCA_003293615.1 (cristalzucsd/Achromobacter_xylosoxidans), a genome-scale metabolic model of Achromobacter xylosoxidans. It holds 10 reactions and 14 genes.
The model file names no subsystems; reactions are grouped by the subsystem or pathway that their identifiers have in BiGG, VMH, KEGG or MetaCyc, so a group may be only a fragment of its pathway.

1. Acetyl-CoA synthetase (ACS), EC 6.2.1.1
   Acetate + ATP + Coenzyme A → Acetyl-CoA + Diphosphate + AMP  (cytoplasm)
   Genes: G_AXA76236__46__1 or G_AXA76265__46__1 or G_AXA76327__46__1 or G_AXA77207__46__1

2. Acetaldehyde dehydrogenase (acetylating) (ACALD), EC 1.2.1.10
   Nicotinamide adenine dinucleotide + Coenzyme A + Acetaldehyde ⇌ H+ + Acetyl-CoA + Nicotinamide adenine dinucleotide - reduced  (cytoplasm)
   Genes: G_AXA74938__46__1

3. Phosphotransacetylase (PTAr), EC 2.3.1.8
   Acetyl-CoA + Phosphate ⇌ Acetyl phosphate + Coenzyme A  (cytoplasm)
   Genes: G_AXA76281__46__1 or G_AXA79570__46__1 or G_AXA79434__46__1 or G_AXA76281__46__1 or G_AXA79570__46__1 or G_AXA79434__46__1

4. Acetate kinase (ACKr), EC 2.7.2.15, 2.7.2.1
   Acetate + ATP ⇌ Acetyl phosphate + ADP  (cytoplasm)
   Genes: G_AXA79424__46__1 or G_AXA79424__46__1

5. Pyruvate synthase (POR5)
   2 Flavodoxin semi oxidized + Pyruvate + Coenzyme A ⇌ 2 Flavodoxin reduced + H+ + Acetyl-CoA + CO2  (cytoplasm)

6. Alcohol dehydrogenase (ethanol) (ALCD2x), EC 1.1.1.71, 1.1.1.1
   Nicotinamide adenine dinucleotide + Ethanol ⇌ H+ + Nicotinamide adenine dinucleotide - reduced + Acetaldehyde  (cytoplasm)
   Genes: G_AXA74938__46__1 or G_AXA79353__46__1 or G_AXA77722__46__1

7. D-lactate dehydrogenase (LDH_D), EC 1.1.1.28
   Nicotinamide adenine dinucleotide + D-Lactate ⇌ H+ + Pyruvate + Nicotinamide adenine dinucleotide - reduced  (cytoplasm)
   Genes: G_AXA80273__46__1

8. Pyruvate formate lyase (PFL), EC 2.3.1.54
   Pyruvate + Coenzyme A → Acetyl-CoA + Formate  (cytoplasm)

9. Formate-hydrogen lyase (FHL)
   H+ + Formate → Hydrogen + CO2  (cytoplasm)
   Genes: G_AXA76136__46__1 Closed in the default model.

10. Oxaloacetate decarboxylase (OAADC), EC 4.1.1.3, 1.1.1.38, 1.1.1.40
   H+ + Oxaloacetate → Pyruvate + CO2  (cytoplasm)
   Genes: G_AXA79238__46__1

Genes: G_AXA74938__46__1, G_AXA76236__46__1, G_AXA76265__46__1, G_AXA76327__46__1, G_AXA77207__46__1, G_AXA76281__46__1, G_AXA79570__46__1, G_AXA79434__46__1, G_AXA79424__46__1, G_AXA79353__46__1, G_AXA77722__46__1, G_AXA76136__46__1, G_AXA80273__46__1, G_AXA79238__46__1